BiGGr 562_29027: Cofactor and Prosthetic Group Metabolism
Organism: Escherichia coli (genome 562.29027)
5 reactions and 8 genes.
The model file names no subsystems; reactions are grouped by the subsystem or pathway that their identifiers have in BiGG, VMH, KEGG or MetaCyc, so a group may be only a fragment of its pathway.

1. riboflavin synthase (RBFSa_1)
   5-amino-6-(D-ribitylamino)uracil + (2S)-2-hydroxy-3-oxobutyl phosphate(2-) => 6,7-dimethyl-8-(1-D-ribityl)lumazine + 2 H2O + phosphate  (cytosol)
   Genes: FMPEIKGO_01231
   Rhea 26152

2. pyridoxal kinase (PYDXK_1)
   ATP(4-) + pyridoxal => ADP(3-) + hydron + pyridoxal 5'-phosphate(2-)  (cytosol)
   Genes: FMPEIKGO_03479 or FMPEIKGO_02529
   Rhea 10224

3. superoxide dismutase (SPODM_1)
   2 hydron + 2 superoxide => hydrogen peroxide + dioxygen  (cytosol)
   Genes: FMPEIKGO_00185 or FMPEIKGO_02548 or FMPEIKGO_02941
   Rhea 20696

4. hydroxyethylthiazole kinase (HETZK_1)
   5-(2-hydroxyethyl)-4-methylthiazole + ATP(4-) => 4-methyl-5-(2-phosphonatooxyethyl)thiazole(2-) + ADP(3-) + hydron  (cytosol)
   Genes: FMPEIKGO_03162
   Rhea 24212

5. phosphopantothenate-cysteine ligase (PPNCL2_1)
   (R)-4'-phosphonatopantothenate(3-) + CTP(4-) + L-cysteine zwitterion => N-[(R)-4-phosphonatopantothenoyl]-L-cysteinate(3-) + cytidine 5'-monophosphate(2-) + hydron + diphosphate(3-)  (cytosol)
   Genes: FMPEIKGO_04722
   Rhea 19397